GCA_900200035.1 (dienerlab/2026_strain_course): methyl tert-butyl ether degradation
Organism: an organism or community that the file does not name
40 reactions and 13 genes.

1. Succinyl-CoA:acetyl-CoA C-acyltransferase, EC 2.3.1.16, 2.3.1.9
   CoA + 3-Oxoadipyl-CoA -> Acetyl-CoA + Succinyl-CoA  (cytosol)
   Genes: FZTC01000007_1_82 or FZTC01000019_1_107 or FZTC01000019_1_573 or FZTC01000022_1_259 or FZTC01000023_1_88 or FZTC01000034_1_29

2. Acetyl-CoA:acetyl-CoA C-acetyltransferase, EC 2.3.1.16, 2.3.1.9
   2 Acetyl-CoA <-> CoA + Acetoacetyl-CoA  (cytosol)
   Genes: FZTC01000007_1_82 or FZTC01000019_1_107 or FZTC01000019_1_573 or FZTC01000022_1_259 or FZTC01000023_1_88 or FZTC01000034_1_29

3. (S)-3-Hydroxybutanoyl-CoA:NAD+ oxidoreductase, EC 1.1.1.35
   NAD + (S)-3-Hydroxybutyryl-CoA <-> H+ + NADH + Acetoacetyl-CoA  (cytosol)
   Genes: FZTC01000007_1_83 or FZTC01000019_1_105 or FZTC01000022_1_258

4. acetyl-CoA:propanoyl-CoA 2-C-acetyltransferase, EC 2.3.1.16, 2.3.1.9
   Acetyl-CoA + Propionyl-CoA <-> CoA + 2-Methylacetoacetyl-CoA  (cytosol)
   Genes: FZTC01000007_1_82 or FZTC01000019_1_107 or FZTC01000019_1_573 or FZTC01000022_1_259 or FZTC01000023_1_88 or FZTC01000034_1_29

5. butanoyl-CoA:acetyl-CoA C-butanoyltransferase, EC 2.3.1.16, 2.3.1.9
   Acetyl-CoA + Butyryl-CoA <-> CoA + 3-Oxohexanoyl-CoA  (cytosol)
   Genes: FZTC01000007_1_82 or FZTC01000019_1_107 or FZTC01000019_1_573 or FZTC01000022_1_259 or FZTC01000023_1_88 or FZTC01000034_1_29

6. (S)-Hydroxyhexanoyl-CoA:NAD+ oxidoreductase, EC 1.1.1.35
   NAD + (S)-Hydroxyhexanoyl-CoA <-> H+ + NADH + 3-Oxohexanoyl-CoA  (cytosol)
   Genes: FZTC01000007_1_83 or FZTC01000019_1_105 or FZTC01000022_1_258

7. Octanoyl-CoA:acetyl-CoA C-acyltransferase, EC 2.3.1.16, 2.3.1.9
   Acetyl-CoA + Octanoyl-CoA <-> CoA + 3-Oxodecanoyl-CoA  (cytosol)
   Genes: FZTC01000007_1_82 or FZTC01000019_1_107 or FZTC01000019_1_573 or FZTC01000022_1_259 or FZTC01000023_1_88 or FZTC01000034_1_29

8. (S)-Hydroxydecanoyl-CoA:NAD+ oxidoreductase, EC 1.1.1.35
   NAD + (S)-Hydroxydecanoyl-CoA <-> H+ + NADH + 3-Oxodecanoyl-CoA  (cytosol)
   Genes: FZTC01000007_1_83 or FZTC01000019_1_105 or FZTC01000022_1_258

9. myristoyl-CoA:acetylCoA C-myristoyltransferase, EC 2.3.1.16, 2.3.1.9
   Acetyl-CoA + Myristoyl-CoA <-> CoA + 3-Oxopalmitoyl-CoA  (cytosol)
   Genes: FZTC01000007_1_82 or FZTC01000019_1_107 or FZTC01000019_1_573 or FZTC01000022_1_259 or FZTC01000023_1_88 or FZTC01000034_1_29

10. (S)-3-Hydroxyhexadecanoyl-CoA:NAD+ oxidoreductase, EC 1.1.1.35
   NAD + (S)-3-Hydroxyhexadecanoyl-CoA <-> H+ + NADH + 3-Oxopalmitoyl-CoA  (cytosol)
   Genes: FZTC01000007_1_83 or FZTC01000019_1_105 or FZTC01000022_1_258

11. Decanoyl-CoA:acetyl-CoA C-acyltransferase, EC 2.3.1.16, 2.3.1.9
   Acetyl-CoA + Decanoyl-CoA <-> CoA + 3-Oxododecanoyl-CoA  (cytosol)
   Genes: FZTC01000007_1_82 or FZTC01000019_1_107 or FZTC01000019_1_573 or FZTC01000022_1_259 or FZTC01000023_1_88 or FZTC01000034_1_29

12. (S)-3-Hydroxydodecanoyl-CoA:NAD+ oxidoreductase, EC 1.1.1.35
   NAD + (S)-3-Hydroxydodecanoyl-CoA <-> H+ + NADH + 3-Oxododecanoyl-CoA  (cytosol)
   Genes: FZTC01000007_1_83 or FZTC01000019_1_105 or FZTC01000022_1_258

13. Hexanoyl-CoA:acetyl-CoA C-acyltransferase, EC 2.3.1.16, 2.3.1.9
   Acetyl-CoA + Hexanoyl-CoA <-> CoA + 3-Oxooctanoyl-CoA  (cytosol)
   Genes: FZTC01000007_1_82 or FZTC01000019_1_107 or FZTC01000019_1_573 or FZTC01000022_1_259 or FZTC01000023_1_88 or FZTC01000034_1_29

14. (S)-Hydroxyoctanoyl-CoA:NAD+ oxidoreductase, EC 1.1.1.35
   NAD + (S)-Hydroxyoctanoyl-CoA <-> H+ + NADH + 3-Oxooctanoyl-CoA  (cytosol)
   Genes: FZTC01000007_1_83 or FZTC01000019_1_105 or FZTC01000022_1_258

15. rxn03796, EC 2.3.1.16, 2.3.1.9
   CoA + Benzoyl acetyl-CoA <-> H+ + Acetyl-CoA + Benzoyl-CoA  (cytosol)
   Genes: FZTC01000007_1_82 or FZTC01000019_1_107 or FZTC01000019_1_573 or FZTC01000022_1_259 or FZTC01000023_1_88 or FZTC01000034_1_29

16. Acyl-CoA:acetyl-CoA C-acyltransferase, EC 2.3.1.16, 2.3.1.9
   Acetyl-CoA + Acyl-CoA <-> CoA + 3-Oxoacyl-CoA  (cytosol)
   Genes: FZTC01000007_1_82 or FZTC01000019_1_107 or FZTC01000019_1_573 or FZTC01000022_1_259 or FZTC01000023_1_88 or FZTC01000034_1_29

17. (3S)-3-Hydroxyacyl-CoA:NAD+ oxidoreductase, EC 1.1.1.35
   NAD + (S)-3-Hydroxyacyl-CoA <-> H+ + NADH + 3-Oxoacyl-CoA  (cytosol)
   Genes: FZTC01000007_1_83 or FZTC01000019_1_105 or FZTC01000022_1_258

18. Lauroyl-CoA:acetyl-CoA C-acyltransferase, EC 2.3.1.16, 2.3.1.9
   Acetyl-CoA + Lauroyl-CoA <-> CoA + 3-Oxotetradecanoyl-CoA  (cytosol)
   Genes: FZTC01000007_1_82 or FZTC01000019_1_107 or FZTC01000019_1_573 or FZTC01000022_1_259 or FZTC01000023_1_88 or FZTC01000034_1_29

19. (S)-3-Hydroxytetradecanoyl-CoA:NAD+ oxidoreductase, EC 1.1.1.35
   H+ + NADH + 3-Oxotetradecanoyl-CoA -> NAD + (S)-3-Hydroxytetradecanoyl-CoA  (cytosol)
   Genes: FZTC01000007_1_83 or FZTC01000019_1_105 or FZTC01000022_1_258

20. rxn07681, EC 2.3.1.16, 2.3.1.9
   Acetyl-CoA + OPC6-CoA <-> CoA + 3-Oxo-OPC8-CoA  (cytosol)
   Genes: FZTC01000007_1_82 or FZTC01000019_1_107 or FZTC01000019_1_573 or FZTC01000022_1_259 or FZTC01000023_1_88 or FZTC01000034_1_29

21. rxn07680, EC 1.1.1.35
   NAD + 3-Hydroxy-OPC8-CoA <-> H+ + NADH + 3-Oxo-OPC8-CoA  (cytosol)
   Genes: FZTC01000007_1_83 or FZTC01000019_1_105 or FZTC01000022_1_258

22. rxn07685, EC 2.3.1.16, 2.3.1.9
   Acetyl-CoA + OPC4-CoA <-> CoA + 3-Oxo-OPC6-CoA  (cytosol)
   Genes: FZTC01000007_1_82 or FZTC01000019_1_107 or FZTC01000019_1_573 or FZTC01000022_1_259 or FZTC01000023_1_88 or FZTC01000034_1_29

23. rxn07684, EC 1.1.1.35
   NAD + 3-Hydroxy-OPC6-CoA <-> H+ + NADH + 3-Oxo-OPC6-CoA  (cytosol)
   Genes: FZTC01000007_1_83 or FZTC01000019_1_105 or FZTC01000022_1_258

24. rxn07689, EC 2.3.1.16, 2.3.1.9
   Acetyl-CoA + (+)-7-Isojasmonic acid CoA <-> CoA + 3-Oxo-OPC4-CoA  (cytosol)
   Genes: FZTC01000007_1_82 or FZTC01000019_1_107 or FZTC01000019_1_573 or FZTC01000022_1_259 or FZTC01000023_1_88 or FZTC01000034_1_29

25. rxn07688, EC 1.1.1.35
   NAD + 3-Hydroxy-OPC4-CoA <-> H+ + NADH + 3-Oxo-OPC4-CoA  (cytosol)
   Genes: FZTC01000007_1_83 or FZTC01000019_1_105 or FZTC01000022_1_258

26. rxn07727, EC 2.3.1.16, 2.3.1.9
   Acetyl-CoA + (4Z,7Z,10Z,13Z,16Z,19Z)-Docosahexaenoyl-CoA <-> CoA + (6Z,9Z,12Z,15Z,18Z,21Z)-3-Oxotetracosahexa-6,9,12,15,18,21-enoyl-CoA  (cytosol)
   Genes: FZTC01000007_1_82 or FZTC01000019_1_107 or FZTC01000019_1_573 or FZTC01000022_1_259 or FZTC01000023_1_88 or FZTC01000034_1_29

27. rxn07743, EC 2.3.1.16, 2.3.1.9
   Acetyl-CoA + (4Z,7Z,10Z,13Z,16Z)-Docosapentaenoyl-CoA <-> CoA + (6Z,9Z,12Z,15Z,18Z)-3-Oxotetracosapenta-6,9,12,15,18-enoyl-CoA  (cytosol)
   Genes: FZTC01000007_1_82 or FZTC01000019_1_107 or FZTC01000019_1_573 or FZTC01000022_1_259 or FZTC01000023_1_88 or FZTC01000034_1_29

28. 7-methyl-3-oxo-6-octenoyl-CoA:acetyl-CoA C-acyltransferase, EC 2.3.1.16, 2.3.1.9
   CoA + 7-Methyl-3-oxo-6-octenoyl-CoA <-> Acetyl-CoA + 5-Methylhex-4-enoyl-CoA  (cytosol)
   Genes: FZTC01000007_1_82 or FZTC01000019_1_107 or FZTC01000019_1_573 or FZTC01000022_1_259 or FZTC01000023_1_88 or FZTC01000034_1_29

29. 3-methylcrotonyl-CoA:acetyl-CoA C-acyltransferase, EC 2.3.1.16, 2.3.1.9
   CoA + 5-Methyl-3-oxo-4-hexenoyl-CoA <-> H+ + Acetyl-CoA + Dimethylacryloyl-CoA  (cytosol)
   Genes: FZTC01000007_1_82 or FZTC01000019_1_107 or FZTC01000019_1_573 or FZTC01000022_1_259 or FZTC01000023_1_88 or FZTC01000034_1_29

30. 3alpha,7alpha,24-trihydroxy-5beta-cholestanoyl-CoA:NAD+ oxidoreductase, EC 1.1.1.35
   NAD + 3alpha,7alpha,24-Trihydroxy-5beta-cholestanoyl-CoA <-> H+ + NADH + 3alpha,7alpha-Dihydroxy-5beta-24-oxocholestanoyl-CoA  (cytosol)
   Genes: FZTC01000007_1_83 or FZTC01000019_1_105 or FZTC01000022_1_258

31. acetyl-CoA C-acyltransferase, putative / 3-ketoacyl-CoA thiolase, putative, EC 2.3.1.16, 2.3.1.9
   CoA + 3alpha,7alpha-Dihydroxy-5beta-24-oxocholestanoyl-CoA -> Propionyl-CoA + Chenodeoxyglycocholoyl-CoA  (cytosol)
   Genes: FZTC01000007_1_82 or FZTC01000019_1_107 or FZTC01000019_1_573 or FZTC01000022_1_259 or FZTC01000023_1_88 or FZTC01000034_1_29

32. 3alpha,7alpha,12alpha,24-tetrahydroxy-5beta-cholestanoyl-CoA:NAD+ oxidoreductase, EC 1.1.1.35
   NAD + 3alpha,7alpha,12alpha,24-Tetrahydroxy-5beta-cholestanoyl-CoA <-> H+ + NADH + 3alpha,7alpha,12alpha-Trihydroxy-5beta-24-oxocholestanoyl-CoA  (cytosol)
   Genes: FZTC01000007_1_83 or FZTC01000019_1_105 or FZTC01000022_1_258

33. 3alpha,7alpha,12alpha,24-tetrahydroxy-5beta-cholestanoyl-CoA:NAD+ oxidoreductase, EC 1.1.1.35
   NAD + (24R,25R)-3alpha,7alpha,12alpha,24-Tetrahydroxy-5beta-cholestan-26- oyl-CoA <-> H+ + NADH + 3alpha,7alpha,12alpha-Trihydroxy-5beta-24-oxocholestanoyl-CoA  (cytosol)
   Genes: FZTC01000007_1_83 or FZTC01000019_1_105 or FZTC01000022_1_258

34. (3S)-3-Hydroxyacyl-CoA:NAD+ oxidoreductase, EC 1.1.1.35
   NAD + (Hydroxymethylphenyl)succinyl-CoA <-> H+ + NADH + Benzoylsuccinyl-CoA  (cytosol)
   Genes: FZTC01000007_1_83 or FZTC01000019_1_105 or FZTC01000022_1_258

35. (S)-3-hydroxyacyl-CoA:NAD+ oxidoreductase, EC 1.1.1.35
   H+ + NADH + 3-Oxoadipyl-CoA -> NAD + (3S)-3-Hydroxyadipyl-CoA  (cytosol)
   Genes: FZTC01000007_1_83 or FZTC01000019_1_105 or FZTC01000022_1_258

36. 3-hydroxy-5-methylhex-4-enoyl-CoA:NAD+ oxidoreductase, EC 1.1.1.35
   NAD + 3-Hydroxy-5-methylhex-4-enoyl-CoA <-> H+ + NADH + 5-Methyl-3-oxo-4-hexenoyl-CoA  (cytosol)
   Genes: FZTC01000007_1_83 or FZTC01000019_1_105 or FZTC01000022_1_258

37. 3-hydroxyacyl-CoA dehydrogenase (3-oxooctadecanoyl-CoA), EC 1.1.1.35
   NAD + (S)-3-Hydroxyoctadecanoyl-CoA -> H+ + NADH + 3-Oxostearoyl-CoA  (cytosol)
   Genes: FZTC01000007_1_83 or FZTC01000019_1_105 or FZTC01000022_1_258

38. 3-ketoacyl-CoA thiolase, EC 2.3.1.16, 2.3.1.9
   CoA + 3-Oxostearoyl-CoA -> H+ + Acetyl-CoA + Palmitoyl-CoA  (cytosol)
   Genes: FZTC01000007_1_82 or FZTC01000019_1_107 or FZTC01000019_1_573 or FZTC01000022_1_259 or FZTC01000023_1_88 or FZTC01000034_1_29

39. phenazine-1-carboxylic acid synthesis, step 2, EC 1.1.1.399
   H2O + 2-amino-2-deoxyisochorismic acid -> H+ + Pyruvate + trans-2,3-dihydro-3-hydroxyanthranilic acid  (cytosol)
   Genes: FZTC01000015_1_542 or FZTC01000019_1_441 or FZTC01000034_1_71 or FZTC01000052_1_60

40. 3-Hydroxy-2-methylpropanoate:NAD+ oxidoreductase, EC 1.1.1.35
   NAD + (2R)-3-hydroxy-2-methylpropanoate <-> H+ + NADH + (2S)-2-methyl-3-oxopropanoate  (cytosol)
   Genes: FZTC01000007_1_83 or FZTC01000019_1_105 or FZTC01000022_1_258